1490.0 (lanl/friendlyNets): Pyruvate metabolism
Organism: Paraclostridium bifermentans
6 reactions and 9 genes.
The model file names no subsystems; reactions are grouped by the subsystem or pathway that their identifiers have in BiGG, VMH, KEGG or MetaCyc, so a group may be only a fragment of its pathway.

1. oxaloacetate carboxy-lyase (pyruvate-forming) (rxn00162_c0), EC 1.1.1.38, 1.1.1.40, 4.1.1.112
   Oxaloacetate + H+ => CO2 + Pyruvate  (cytosol)
   Genes: WP_029878238.1 or KXZ80_RS11100

2. (R)-Lactate:NAD+ oxidoreductase (rxn00500_c0), EC 1.1.1.28
   NAD + D-Lactate <=> NADH + Pyruvate + H+  (cytosol)
   Genes: WP_025162313.1

3. ATP:pyruvate,phosphate phosphotransferase (rxn00151_c0), EC 2.7.9.1
   ATP + Phosphate + Pyruvate => PPi + AMP + Phosphoenolpyruvate + 2 H+  (cytosol)
   Genes: WP_021429886.1

4. (S)-Malate:NADP+ oxidoreductase(oxaloacetate-decarboxylating) (rxn00161_c0), EC 1.1.1.40
   NADP + L-Malate => NADPH + CO2 + Pyruvate  (cytosol)
   Genes: WP_150886410.1 or WP_150886738.1

5. Acetyl-CoA:formate C-acetyltransferase (rxn00157_c0), EC 2.3.1.54
   Acetyl-CoA + Formate => CoA + Pyruvate  (cytosol)
   Genes: WP_150887320.1 or WP_025162292.1

6. (R)-S-Lactoylglutathione methylglyoxal-lyase (isomerizing) (rxn01834_c0), EC 4.4.1.5
   (R)-S-Lactoylglutathione <=> GSH + 2-Oxopropanal  (cytosol)
   Genes: KXZ80_RS10840